One subsystem of filtered-Reactions.tbl (DriesClose/Validation-PaRMMoSaHN), a genome-scale metabolic model of an organism or community that the file does not name: 3 reactions and 1 gene.

reaction | equation | compartment | EC | gene rule | PMID
L-Tryptophan:2-oxoglutarate aminotransferase | 2-Oxoglutarate + L-Tryptophan <=> L-Glutamate + Indolepyruvate | cytosol | 2.6.1.1, 2.6.1.57, 2.6.1.27 | BPNJPA_14310 | -
L-Phenylalanine:2-oxoglutarate aminotransferase | 2-Oxoglutarate + L-Phenylalanine <=> L-Glutamate + Phenylpyruvate | cytosol | 2.6.1.1, 2.6.1.57, 2.6.1.27 | BPNJPA_14310 | -
5-Hydroxy-L-tryptophan:2-oxoglutarate aminotransferase | 2-Oxoglutarate + 5-Hydroxy-L-tryptophan <=> L-Glutamate + 5-Hydroxyindolepyruvate | cytosol | 2.6.1.1, 2.6.1.57, 2.6.1.27 | BPNJPA_14310 | -

Subsystem: L-phenylalanine degradation VI (Stickland reaction)